# Cardiolipin Biosynthesis CL(i-14:0/i-17:0/a-13:0/i-22:0)[rac] (SMP0458466)

Organism: Homo sapiens
Category: Metabolite Pathway / Metabolic

## Description
Cardiolipin (CL) is an important component of the inner mitochondrial membrane where it constitutes about 20% of the total lipid composition. It is essential for the optimal function of numerous enzymes that are involved in mitochondrial energy metabolism (Wikipedia). Cardiolipin biosynthesis occurs mainly in the mitochondria, but there also exists an alternative synthesis route for CDP-diacylglycerol that takes place in the endoplasmic reticulum. This second route may supplement this pathway. All membrane-localized enzymes are coloured dark green in the image. First, dihydroxyacetone phosphate (or glycerone phosphate) from glycolysis is used by the cytosolic enzyme glycerol-3-phosphate dehydrogenase [NAD(+)] to synthesize sn-glycerol 3-phosphate. Second, the mitochondrial outer membrane enzyme glycerol-3-phosphate acyltransferase esterifies an acyl-group to the sn-1 position of sn-glycerol 3-phosphate to form 1-acyl-sn-glycerol 3-phosphate (lysophosphatidic acid or LPA). Third, the enzyme 1-acyl-sn-glycerol-3-phosphate acyltransferase converts LPA into phosphatidic acid (PA or 1,2-diacyl-sn-glycerol 3-phosphate) by esterifying an acyl-group to the sn-2 position of the glycerol backbone. PA is then transferred to the inner mitochondrial membrane to continue cardiolipin synthesis. Fourth, magnesium-dependent phosphatidate cytidylyltransferase catalyzes the conversion of PA into CDP-diacylglycerol. Fifth, CDP-diacylglycerol--glycerol-3-phosphate 3-phosphatidyltransferase synthesizes phosphatidylglycerophosphate (PGP). Sixth, phosphatidylglycerophosphatase and protein-tyrosine phosphatase dephosphorylates PGP to form phosphatidylglycerol (PG). Last, cardiolipin synthase catalyzes the synthesis of cardiolipin by transferring a phosphatidyl group from a second CDP-diacylglycerol to PG. It requires a divalent metal cation cofactor.

## Proteins
Glycerol-3-phosphate dehydrogenase [NAD(+)], cytoplasmic (GPD1, P21695); 1-Acyl-sn-glycerol-3-phosphate acyltransferase epsilon (AGPAT5, Q9NUQ2); Phosphatidate cytidylyltransferase 2 (CDS2, O95674); CDP-diacylglycerol--glycerol-3-phosphate 3-phosphatidyltransferase, mitochondrial (PGS1, Q32NB8); Phosphatidylglycerophosphatase and protein-tyrosine phosphatase 1 (PTPMT1, Q8WUK0); Cardiolipin synthase (CRLS1, Q9UJA2); Glycerol-3-phosphate acyltransferase

## Genes in the diagram
GPAM

## Metabolites
CDP-DG(a-13:0/i-22:0); CDP-DG(i-14:0/i-17:0); Coenzyme A; Cytidine monophosphate; Cytidine triphosphate; Dihydroxyacetone phosphate; Glycerol 3-phosphate; Hydrogen Ion; Isoheptadecanoyl-CoA; Isotetradecanoyl-CoA; LysoPA(i-14:0/0:0); NAD; NADH; PA(i-14:0/i-17:0); PG(16:0/16:0); PGP(i-14:0/i-17:0); Phosphate; Pyrophosphate; Water

## Reactions among these elements
1. Dihydroxyacetone phosphate + NADH => Glycerol 3-phosphate + NAD; catalysed by Glycerol-3-phosphate dehydrogenase [NAD(+)], cytoplasmic (GPD1)
2. Isotetradecanoyl-CoA + Glycerol 3-phosphate => Coenzyme A + LysoPA(i-14:0/0:0); catalysed by Glycerol-3-phosphate acyltransferase (GPAM)
3. LysoPA(i-14:0/0:0) + Isoheptadecanoyl-CoA => PA(i-14:0/i-17:0) + Coenzyme A; catalysed by 1-Acyl-sn-glycerol-3-phosphate acyltransferase epsilon (AGPAT5)
4. Cytidine triphosphate + PA(i-14:0/i-17:0) => Pyrophosphate + CDP-DG(i-14:0/i-17:0); catalysed by Phosphatidate cytidylyltransferase 2 (CDS2)
5. CDP-DG(i-14:0/i-17:0) + Glycerol 3-phosphate => PGP(i-14:0/i-17:0) + Cytidine monophosphate; catalysed by CDP-diacylglycerol--glycerol-3-phosphate 3-phosphatidyltransferase, mitochondrial (PGS1)

## References
PMID 16678169, PMID 21173190, PMID 22409430, PMID 18238778, PMID 16460752, PMID 24549054, PMID 7772607, PMID 14702039, PMID 17974005